One subsystem of AGORA 1.03 Bifidobacterium longum infantis ATCC 15697, a genome-scale metabolic model of Bifidobacterium longum infantis ATCC 15697: 3 reactions and 3 genes.

- L-Arogenate + NAD+ ⇌ CO2 + NADH + L-tyrosine in the cytosol. Arogenate dehydrogenase (NAD+), encoded by 391904.5.peg.923.
- L-Arogenate + NADP+ ⇌ CO2 + NADPH + L-tyrosine in the cytosol. Arogenate dehydrogenase (NADP+), encoded by 391904.5.peg.923.
- 2-Oxoglutarate + L-tyrosine ⇌ 3-(4-hydroxyphenyl)pyruvate + L-glutamate(1-) in the cytosol. Tyrosine Transaminase (EC 2.6.1.1, 2.6.1.5, 2.6.1.57), encoded by 391904.5.peg.1452 or 391904.5.peg.824.

Genes: 391904.5.peg.923, 391904.5.peg.1452, 391904.5.peg.824

Subsystem: Tyrosine metabolism